A KEGG organism pathway
Organism: Shewanella sp. MR-4 (Prokaryotes > Bacteria > other Gammaproteobacteria > Shewanella)
Genes are placed on KEGG's reference pathway by orthology. The organism may not use every step.

Reaction sequence 1:
1. Acetyl-CoA <=> Acetyl phosphate. Acetyl-CoA + Orthophosphate <=> CoA + Acetyl phosphate (R00230, EC 2.3.1.8). Catalysed by phosphate acetyltransferase: Shewmr4_1490.
2. Acetyl phosphate <=> Acetate. ATP + Acetate <=> ADP + Acetyl phosphate (R00315, EC 2.7.2.1). Catalysed by acetate kinase: Shewmr4_1491.

Reaction sequence 2 (genes listed for only part of it):
1. Acetyl-CoA => Pyruvate. Reaction R01196 or R10866. No gene is listed for this step.
2. Pyruvate => Phosphoenolpyruvate. ATP + Pyruvate + H2O <=> AMP + Phosphoenolpyruvate + Orthophosphate (R00199, EC 2.7.9.2). Catalysed by pyruvate, water dikinase: Shewmr4_1592.
3. Phosphoenolpyruvate => Oxaloacetate. Orthophosphate + Oxaloacetate <=> H2O + Phosphoenolpyruvate + CO2 (R00345, EC 4.1.1.31). Catalysed by phosphoenolpyruvate carboxylase: Shewmr4_3710.
4. Oxaloacetate => (S)-Malate. (S)-Malate + NAD+ <=> Oxaloacetate + NADH + H+ (R00342, EC 1.1.1.37). Catalysed by malate dehydrogenase: Shewmr4_3339.
5. (S)-Malate <=> Fumarate. (S)-Malate <=> Fumarate + H2O (R01082, EC 4.2.1.2). Catalysed by fumarate hydratase, class I: Shewmr4_2124.
6. Fumarate <=> Succinate. Quinone + Succinate <=> Hydroquinone + Fumarate (R02164, EC 1.3.5.1). Catalysed by succinate dehydrogenase flavoprotein subunit: Shewmr4_0404; succinate dehydrogenase flavoprotein subunit: Shewmr4_1633; succinate dehydrogenase iron-sulfur subunit: Shewmr4_1634; succinate dehydrogenase cytochrome b subunit: Shewmr4_1631; succinate dehydrogenase membrane anchor subunit: Shewmr4_1632; succinate dehydrogenase iron-sulfur subunit: Shewmr4_0405; succinate dehydrogenase subunit C: Shewmr4_0402, Shewmr4_0403.
7. Succinate => Succinyl-CoA. ATP + Succinate + CoA <=> ADP + Orthophosphate + Succinyl-CoA (R00405, EC 6.2.1.5). Catalysed by succinyl-CoA synthetase alpha subunit: Shewmr4_1638; succinyl-CoA synthetase beta subunit: Shewmr4_1637.
8. Succinyl-CoA => 2-Oxoglutarate. Reaction R01197. No gene is listed for this step.
9. 2-Oxoglutarate => Isocitrate. Isocitrate + NADP+ <=> 2-Oxoglutarate + CO2 + NADPH + H+ (R00267, EC 1.1.1.42). Catalysed by isocitrate dehydrogenase: Shewmr4_1606.
10. Isocitrate => cis-Aconitate. Isocitrate <=> cis-Aconitate + H2O (R01900, EC 4.2.1.3). Catalysed by aconitate hydratase 2 / 2-methylisocitrate dehydratase: Shewmr4_0437.
11. cis-Aconitate => Citrate. Citrate <=> cis-Aconitate + H2O (R01325, EC 4.2.1.3). Catalysed by aconitate hydratase 2 / 2-methylisocitrate dehydratase: Shewmr4_0437.
12. Citrate => (3S)-Citryl-CoA. Reaction R01322. No gene is listed for this step.
13. (3S)-Citryl-CoA => Oxaloacetate + Acetyl-CoA. Reaction R00354. No gene is listed for this step.

Further reactions:
- Acetyl-CoA => Malonyl-CoA. ATP + Acetyl-CoA + HCO3- <=> ADP + Orthophosphate + Malonyl-CoA (R00742, EC 6.4.1.2). Catalysed by acetyl-CoA carboxylase biotin carboxyl carrier protein: Shewmr4_0510.
- Acetoacetyl-CoA => Acetyl-CoA. 2 Acetyl-CoA <=> CoA + Acetoacetyl-CoA (R00238, EC 2.3.1.9). Catalysed by acetyl-CoA C-acetyltransferase: Shewmr4_2597.
- Formate + Tetrahydrofolate => 10-Formyltetrahydrofolate. Tetrahydrofolate + Formate + ATP <=> ADP + Orthophosphate + 10-Formyltetrahydrofolate (R00943, EC 6.3.4.3). Catalysed by formate--tetrahydrofolate ligase: Shewmr4_0561.
- 10-Formyltetrahydrofolate => 5,10-Methenyltetrahydrofolate. 5,10-Methenyltetrahydrofolate + H2O <=> 10-Formyltetrahydrofolate + H+ (R01655, EC 3.5.4.9). Catalysed by methylenetetrahydrofolate dehydrogenase (NADP+) / methenyltetrahydrofolate cyclohydrolase: Shewmr4_2497.
- 5,10-Methenyltetrahydrofolate => 5,10-Methylenetetrahydrofolate. 5,10-Methylenetetrahydrofolate + NADP+ <=> 5,10-Methenyltetrahydrofolate + NADPH (R01220, EC 1.5.1.5). Catalysed by methylenetetrahydrofolate dehydrogenase (NADP+) / methenyltetrahydrofolate cyclohydrolase: Shewmr4_2497.
- 5,10-Methylenetetrahydrofolate => 5-Methyltetrahydrofolate. 5-Methyltetrahydrofolate + NAD+ <=> 5,10-Methylenetetrahydrofolate + NADH + H+ (R07168, EC 1.5.1.54). Catalysed by methylenetetrahydrofolate reductase (NADH): Shewmr4_3437.
- Fumarate <=> Succinate. Succinate + 2 Ferricytochrome c <=> Fumarate + 2 Ferrocytochrome c (R13137, EC 1.3.2.4). Catalysed by fumarate reductase (cytochrome): Shewmr4_0808.
- Acetate => Acetyl-CoA. ATP + Acetate + CoA <=> AMP + Diphosphate + Acetyl-CoA (R00235, EC 6.2.1.1). Catalysed by acetyl-CoA synthetase: Shewmr4_2362.

Name of this pathway: Carbon fixation pathways in prokaryotes - Shewanella sp. MR-4
KEGG pathway she00720
Class: Metabolism > Energy metabolism

Carbon fixation is an important pathway for autotrophs living in various environments. Plants and cyanobacteria fix CO2 as organic compounds using solar energy mainly by the reductive pentose phosphate cycle (also called Calvin cycle, Calvin-Benson cycle, or Calvin-Benson-Bassham cycle). There are, at least, five additional carbon fixation pathways known to exist in autotrophic bacteria and archaea, which differ in reducing compounds, energy source, and oxygen sensitivity of enzymes. (i) The reductive citric acid cycle (Arnon-Buchanan cycle) is found in microaerophiles and anaerobes, such as green sulfur bacteria. In one complete turn of this cycle, four molecules of CO2 are fixed by the enzymes that are sensitive to oxygen, resulting in the production of one molecule of oxaloacetate, which is itself an intermediate of the cycle. (ii) The reductive acetyl-CoA pathway (Wood-Ljungdahl pathway) is found in strictly anaerobic bacteria and archaea (Proteobacteria, Planctomycetes, Spirochaetes, and Euryarchaeota), some of which are methane-forming. A bifunctional enzyme, carbon monoxide dehydrogenase/acetyl-CoA synthase, catalyzes the reactions from CO2 to CO and from CO2 to a methyl group, and then to generate acetyl-CoA. (iii) The 3-hydroxypropionate bicycle is found in some green non-sulphur bacteria of the family Chloroflexaceae. In one complete turn of this bicycle, three molecules of bicarbonate are converted into one molecule of pyruvate. In addition, this bicycle provides the secondary benefit of useful intermediates for biosynthesis: acetyl-CoA, glyoxylate, and succinyl-CoA. (iv) The hydroxypropionate-hydroxybutyrate cycle is found in aerobic Crenarchaeota, Acidianus, Metallosphaera, and Sulfolobales. Some of the intermediates and the carboxylation reactions are the same as in the 3-hydroxypropionate bicycle. One complete turn of this cycle generates two molecules of acetyl-CoA, one of which is reutilized in the the cycle and the other is removed for cell material biosynthesis. (v) The dicarboxylate-hydroxybutyrate cycle was named after its intermediates: succinate (a kind of dicarboxylate) and hydroxybutyrate. This cycle has been found only in Ignicoccus hospitals, a strictly anaerobic hyperthermophilic archaea. Recent genome study suggests that this cycle may exist in Desulfurococcales (to which Ignicoccus belongs) and Thermoproteales (a taxon close to the origin of archaea). The first half of the cycle, from acetyl-CoA to succinate-CoA, corresponds to the reductive citric acid cycle and the latter half of the cycle, from succinate-CoA to two molecules of acetyl-CoA, corresponds to the hydroxypropionate-hydroxybutyrate cycle.

Modules complete in this genome:
- Phosphate acetyltransferase-acetate kinase pathway, acetyl-CoA => acetate (M00579)
